Aliivibrio_salmonicida_A_A32_bc76__testmultiplegenomes_RAST_fbamodel_SEED_model (TheMEMOLab/SalmonMicrobialGenomeAtlas_SMGA): Glyoxylate and dicarboxylate metabolism
Organism: Aliivibrio salmonicida
9 reactions and 11 genes.
The model file names no subsystems; reactions are grouped by the subsystem or pathway that their identifiers have in BiGG, VMH, KEGG or MetaCyc, so a group may be only a fragment of its pathway.

reaction | equation | compartment | EC | gene rule | PMID
isocitrate glyoxylate lyase succinate forming | Isocitrate -> Succinate + Glyoxalate | cytosol_0 | 4.1.3.1 | Aliivibrio_salmonicida_A_A32_bc76__testmultiplegenomes.RAST.CDS.2259 | -
Glycolate:NAD+ oxidoreductase | NADH + Glyoxalate + H+ -> NAD + Glycolate | cytosol_0 | 1.1.1.26, 1.1.1.29, 1.1.99.14 | Aliivibrio_salmonicida_A_A32_bc76__testmultiplegenomes.RAST.CDS.2660 | -
4 hydroxy 2 oxoglutarate glyoxylate lyase pyruvate forming | 4-Hydroxy-2-oxoglutarate <-> Pyruvate + Glyoxalate | cytosol_0 | 4.1.3.16, 4.1.3.42 | (Aliivibrio_salmonicida_A_A32_bc76__testmultiplegenomes.RAST.CDS.3209 or Aliivibrio_salmonicida_A_A32_bc76__testmultiplegenomes.RAST.CDS.4205 or Aliivibrio_salmonicida_A_A32_bc76__testmultiplegenomes.RAST.CDS.83) and (Aliivibrio_salmonicida_A_A32_bc76__testmultiplegenomes.RAST.CDS.4205 or Aliivibrio_salmonicida_A_A32_bc76__testmultiplegenomes.RAST.CDS.83 or Aliivibrio_salmonicida_A_A32_bc76__testmultiplegenomes.RAST.CDS.3209) | -
hydrogen-peroxide:hydrogen-peroxide oxidoreductase | 2 H2O + O2 -> 2 H2O2 | cytosol_0 | 1.11.1.21, 1.11.1.6 | Aliivibrio_salmonicida_A_A32_bc76__testmultiplegenomes.RAST.CDS.3961 | -
Glycerate NAD plus oxidoreductase | NAD + Glycerate <-> NADH + H+ + Tartronate semialdehyde | cytosol_0 | 1.1.1.60 | Aliivibrio_salmonicida_A_A32_bc76__testmultiplegenomes.RAST.CDS.1614 or Aliivibrio_salmonicida_A_A32_bc76__testmultiplegenomes.RAST.CDS.3783 | -
Glycerate NADP plus oxidoreductase | NADP + Glycerate <-> NADPH + H+ + Tartronate semialdehyde | cytosol_0 | 1.1.1.60 | Aliivibrio_salmonicida_A_A32_bc76__testmultiplegenomes.RAST.CDS.3783 or Aliivibrio_salmonicida_A_A32_bc76__testmultiplegenomes.RAST.CDS.1614 | -
10-Formyltetrahydrofolate amidohydrolase | H2O + 10-Formyltetrahydrofolate -> Formate + H+ + Tetrahydrofolate | cytosol_0 | 3.5.1.10 | Aliivibrio_salmonicida_A_A32_bc76__testmultiplegenomes.RAST.CDS.856 | -
Formate:NAD+ oxidoreductase | NAD + Formate -> NADH + CO2 | cytosol_0 | 1.17.1.9, 1.2.1.2 | Aliivibrio_salmonicida_A_A32_bc76__testmultiplegenomes.RAST.CDS.1336 | -
2-Phosphoglycolate phosphohydrolase | H2O + 2-Phosphoglycolate -> Phosphate + Glycolate | cytosol_0 | 3.1.3.18 | Aliivibrio_salmonicida_A_A32_bc76__testmultiplegenomes.RAST.CDS.2555 | -

Genes: Aliivibrio_salmonicida_A_A32_bc76__testmultiplegenomes.RAST.CDS.2259, Aliivibrio_salmonicida_A_A32_bc76__testmultiplegenomes.RAST.CDS.2660, Aliivibrio_salmonicida_A_A32_bc76__testmultiplegenomes.RAST.CDS.3961, Aliivibrio_salmonicida_A_A32_bc76__testmultiplegenomes.RAST.CDS.1336, Aliivibrio_salmonicida_A_A32_bc76__testmultiplegenomes.RAST.CDS.1614, Aliivibrio_salmonicida_A_A32_bc76__testmultiplegenomes.RAST.CDS.3783, Aliivibrio_salmonicida_A_A32_bc76__testmultiplegenomes.RAST.CDS.3209, Aliivibrio_salmonicida_A_A32_bc76__testmultiplegenomes.RAST.CDS.4205, Aliivibrio_salmonicida_A_A32_bc76__testmultiplegenomes.RAST.CDS.83, Aliivibrio_salmonicida_A_A32_bc76__testmultiplegenomes.RAST.CDS.856, Aliivibrio_salmonicida_A_A32_bc76__testmultiplegenomes.RAST.CDS.2555